Cardiolipin Biosynthesis CL(22:5(7Z,10Z,13Z,16Z,19Z)/20:2(11Z,14Z)/20:4(5Z,8Z,11Z,14Z)/22:5(7Z,10Z,13Z,16Z,19Z)) (SMP0247689)

Organism: Homo sapiens
Category: Metabolite Pathway / Metabolic

Description
Cardiolipin (CL) is an important component of the inner mitochondrial membrane where it constitutes about 20% of the total lipid composition. It is essential for the optimal function of numerous enzymes that are involved in mitochondrial energy metabolism (Wikipedia). Cardiolipin biosynthesis occurs mainly in the mitochondria, but there also exists an alternative synthesis route for CDP-diacylglycerol that takes place in the endoplasmic reticulum. This second route may supplement this pathway. All membrane-localized enzymes are coloured dark green in the image. First, dihydroxyacetone phosphate (or glycerone phosphate) from glycolysis is used by the cytosolic enzyme glycerol-3-phosphate dehydrogenase [NAD(+)] to synthesize sn-glycerol 3-phosphate. Second, the mitochondrial outer membrane enzyme glycerol-3-phosphate acyltransferase esterifies an acyl-group to the sn-1 position of sn-glycerol 3-phosphate to form 1-acyl-sn-glycerol 3-phosphate (lysophosphatidic acid or LPA). Third, the enzyme 1-acyl-sn-glycerol-3-phosphate acyltransferase converts LPA into phosphatidic acid (PA or 1,2-diacyl-sn-glycerol 3-phosphate) by esterifying an acyl-group to the sn-2 position of the glycerol backbone. PA is then transferred to the inner mitochondrial membrane to continue cardiolipin synthesis. Fourth, magnesium-dependent phosphatidate cytidylyltransferase catalyzes the conversion of PA into CDP-diacylglycerol. Fifth, CDP-diacylglycerol--glycerol-3-phosphate 3-phosphatidyltransferase synthesizes phosphatidylglycerophosphate (PGP). Sixth, phosphatidylglycerophosphatase and protein-tyrosine phosphatase dephosphorylates PGP to form phosphatidylglycerol (PG). Last, cardiolipin synthase catalyzes the synthesis of cardiolipin by transferring a phosphatidyl group from a second CDP-diacylglycerol to PG. It requires a divalent metal cation cofactor.

Reactions among these elements
1. Dihydroxyacetone phosphate + NADH => Glycerol 3-phosphate + NAD; enzyme: Glycerol-3-phosphate dehydrogenase [NAD(+)], cytoplasmic (GPD1)
2. Clupanodonoyl-CoA + Glycerol 3-phosphate => Coenzyme A + LysoPA(22:5(7Z,10Z,13Z,16Z,19Z)/0:0); enzyme: Glycerol-3-phosphate acyltransferase (GPAM)

Proteins
Glycerol-3-phosphate dehydrogenase [NAD(+)], cytoplasmic (GPD1, P21695); 1-Acyl-sn-glycerol-3-phosphate acyltransferase epsilon (AGPAT5, Q9NUQ2); Phosphatidate cytidylyltransferase 2 (CDS2, O95674); CDP-diacylglycerol--glycerol-3-phosphate 3-phosphatidyltransferase, mitochondrial (PGS1, Q32NB8); Phosphatidylglycerophosphatase and protein-tyrosine phosphatase 1 (PTPMT1, Q8WUK0); Cardiolipin synthase (CRLS1, Q9UJA2); Glycerol-3-phosphate acyltransferase

Genes in the diagram
GPAM

Metabolites
CDP-DG(20:4(5Z,8Z,11Z,14Z)/22:5(7Z,10Z,13Z,16Z,19Z)); Clupanodonoyl-CoA; Coenzyme A; Cytidine monophosphate; Cytidine triphosphate; Dihydroxyacetone phosphate; Eicosadienoyl-CoA; Glycerol 3-phosphate; Hydrogen Ion; LysoPA(22:5(7Z,10Z,13Z,16Z,19Z)/0:0); NAD; NADH; PA(22:5(7Z,10Z,13Z,16Z,19Z)/20:2(11Z,14Z)); PG(16:0/16:0); Phosphate; Pyrophosphate; Water

References
PMID 16678169, PMID 21173190, PMID 22409430, PMID 18238778, PMID 16460752, PMID 24549054, PMID 7772607, PMID 14702039, PMID 17974005